tRNA Charging (SMP0394000)

Organism: Escherichia coli O127:H6 str. E2348/69
Category: Metabolite Pathway / Metabolic
Propagated by homology from SMP0000820

Description
This pathway is a compilation of Escherichia coli tRNA charging reactions involving amino acids transported into the cell. The aminoacyl-tRNA synthetase is an enzyme that attaches the appropriate amino acid onto its tRNA by catalyzing the esterification of a specific cognate amino acid or its precursor to one of all its compatible cognate tRNAs to form an aminoacyl-tRNA, which plays an important role in RNA translation. 20 different Aminoacyl-tRNA synthetases can make 20 different types of aa-tRNA for each amino acid according to the genetic code. This process is called "charging" or "loading" the tRNA with amino acid. Ribosome can transfer the amino acid from tRNA to a growing peptide after the tRNA is charged.

References
PMID 2668891, PMID 9097040, PMID 9278503, PMID 1864365, PMID 2014166, PMID 1992490, PMID 3015933, PMID 2201777, PMID 9205837, PMID 16738553, PMID 6309809, PMID 8041620, PMID 8065908, PMID 7537870, PMID 3029694, PMID 18245285, PMID 3320963, PMID 8905232